# Degradation of aromatic compounds - Ensifer sp. PDNC004
KEGG pathway enp01220
Organism: Ensifer sp. PDNC004 (Prokaryotes > Bacteria > Alphaproteobacteria > Ensifer)
Genes are placed on KEGG's reference pathway by orthology. The organism may not use every step.
Class: Pathway map

Benzoate degradation, benzoate => catechol / methylbenzoate => methylcatechol (module M00551, complete in this genome)
1. Benzoate => (1R,6S)-1,6-Dihydroxycyclohexa-2,4-diene-1-carboxylate. Benzoate + NADH + H+ + Oxygen <=> (1R,6S)-1,6-Dihydroxycyclohexa-2,4-diene-1-carboxylate + NAD+ (R05621, EC 1.14.12.10). Catalysed by benzoate/toluate 1,2-dioxygenase subunit alpha: JVX98_05230; benzoate/toluate 1,2-dioxygenase subunit beta: benB (JVX98_05235); benzoate/toluate 1,2-dioxygenase reductase component: JVX98_05240.
2. (1R,6S)-1,6-Dihydroxycyclohexa-2,4-diene-1-carboxylate => Catechol. (1R,6S)-1,6-Dihydroxycyclohexa-2,4-diene-1-carboxylate + NAD+ <=> Catechol + NADH + CO2 + H+ (R00813, EC 1.3.1.25). Catalysed by dihydroxycyclohexadiene carboxylate dehydrogenase: JVX98_05245.
3. New starting compound: Toluate => cis-1,2-Dihydroxy-4-methylcyclohexa-3,5-diene-1-carboxylate. Toluate + Oxygen + NADH + H+ <=> cis-1,2-Dihydroxy-4-methylcyclohexa-3,5-diene-1-carboxylate + NAD+ (R05290, EC 1.14.12.-). Catalysed by benzoate/toluate 1,2-dioxygenase subunit alpha: JVX98_05230; benzoate/toluate 1,2-dioxygenase subunit beta: benB; benzoate/toluate 1,2-dioxygenase reductase component: JVX98_05240.
4. cis-1,2-Dihydroxy-4-methylcyclohexa-3,5-diene-1-carboxylate => 4-Methylcatechol. cis-1,2-Dihydroxy-4-methylcyclohexa-3,5-diene-1-carboxylate + NAD+ <=> 4-Methylcatechol + CO2 + NADH + H+ (R05292, EC 1.3.1.67). Catalysed by dihydroxycyclohexadiene carboxylate dehydrogenase: JVX98_05245.
5. New starting compound: o-Toluate => 1,2-Dihydroxy-6-methylcyclohexa-3,5-dienecarboxylate. o-Toluate + Oxygen + NADH + H+ <=> 1,2-Dihydroxy-6-methylcyclohexa-3,5-dienecarboxylate + NAD+ (R05428, EC 1.14.12.-). Catalysed by benzoate/toluate 1,2-dioxygenase subunit alpha: JVX98_05230; benzoate/toluate 1,2-dioxygenase subunit beta: benB; benzoate/toluate 1,2-dioxygenase reductase component: JVX98_05240.
6. 1,2-Dihydroxy-6-methylcyclohexa-3,5-dienecarboxylate => 2,3-Dihydroxytoluene. 1,2-Dihydroxy-6-methylcyclohexa-3,5-dienecarboxylate + NAD+ <=> 2,3-Dihydroxytoluene + NADH + CO2 + H+ (R05314, EC 1.3.1.68). Catalysed by dihydroxycyclohexadiene carboxylate dehydrogenase: JVX98_05245.
7. New starting compound: m-Methylbenzoate => 1,6-Dihydroxy-5-methylcyclohexa-2,4-dienecarboxylate. m-Methylbenzoate + NADH + Oxygen + H+ <=> 1,6-Dihydroxy-5-methylcyclohexa-2,4-dienecarboxylate + NAD+ (R05665, EC 1.14.12.-). Catalysed by benzoate/toluate 1,2-dioxygenase subunit alpha: JVX98_05230; benzoate/toluate 1,2-dioxygenase subunit beta: benB; benzoate/toluate 1,2-dioxygenase reductase component: JVX98_05240.
8. 1,6-Dihydroxy-5-methylcyclohexa-2,4-dienecarboxylate => 2,3-Dihydroxytoluene. 1,6-Dihydroxy-5-methylcyclohexa-2,4-dienecarboxylate + NAD+ <=> 2,3-Dihydroxytoluene + CO2 + NADH + H+ (R05309, EC 1.3.1.-). Catalysed by dihydroxycyclohexadiene carboxylate dehydrogenase: JVX98_05245.

Catechol ortho-cleavage, catechol => 3-oxoadipate (module M00568, complete in this genome)
1. Catechol => cis,cis-Muconate. Catechol + Oxygen <=> cis,cis-Muconate (R00817, EC 1.13.11.1). Catalysed by catechol 1,2-dioxygenase: catA (JVX98_05225).
2. cis,cis-Muconate <=> (S)-5-Oxo-2,5-dihydrofuran-2-acetate (R06989, EC 5.5.1.1). Catalysed by muconate cycloisomerase: JVX98_05215.
3. (S)-5-Oxo-2,5-dihydrofuran-2-acetate <=> 2-Oxo-2,3-dihydrofuran-5-acetate (R06990, EC 5.3.3.4). Catalysed by muconolactone D-isomerase: catC (JVX98_05220).
4. 2-Oxo-2,3-dihydrofuran-5-acetate => 3-Oxoadipate. 2-Oxo-2,3-dihydrofuran-5-acetate + H2O <=> 3-Oxoadipate (R02991, EC 3.1.1.24). Catalysed by 3-oxoadipate enol-lactonase: pcaD (JVX98_05255), pcaD (JVX98_06830).

Further reactions
  Catechol => 2-Hydroxymuconate semialdehyde. Catechol + Oxygen <=> 2-Hydroxymuconate semialdehyde (R00816, EC 1.13.11.2). Catalysed by catechol 2,3-dioxygenase: JVX98_17050.
  2-Hydroxymuconate <=> gamma-Oxalocrotonate (R03966, EC 5.3.2.6). Catalysed by 4-oxalocrotonate tautomerase: JVX98_01120, JVX98_07400, JVX98_17105.
  4-Methylcatechol => 2-Hydroxy-5-methyl-cis,cis-muconic semialdehyde. 4-Methylcatechol + Oxygen <=> 2-Hydroxy-5-methyl-cis,cis-muconic semialdehyde (R05295, EC 1.13.11.2). Catalysed by catechol 2,3-dioxygenase: JVX98_17050.
  2-Hydroxy-5-methyl-cis,cis-muconate <=> 2-Oxo-5-methyl-cis-muconate (R05389, EC 5.3.2.6). Catalysed by 4-oxalocrotonate tautomerase: JVX98_01120, JVX98_07400, JVX98_17105.
  trans-Cinnamate => cis-3-(3-Carboxyethenyl)-3,5-cyclohexadiene-1,2-diol. trans-Cinnamate + Oxygen + NADH + H+ <=> cis-3-(3-Carboxyethenyl)-3,5-cyclohexadiene-1,2-diol + NAD+ (R06783, EC 1.14.12.19). Catalysed by 3-phenylpropionate/trans-cinnamate dioxygenase ferredoxin reductase component: JVX98_05200, JVX98_07530, JVX98_18365, JVX98_29155; 3-phenylpropionate/trans-cinnamate dioxygenase ferredoxin component: JVX98_05190, JVX98_07525.
  2-Hydroxy-5-carboxymethylmuconate semialdehyde => 5-Carboxymethyl-2-hydroxymuconate. 2-Hydroxy-5-carboxymethylmuconate semialdehyde + NAD+ + H2O <=> 5-Carboxymethyl-2-hydroxymuconate + NADH + H+ (R04418, EC 1.2.1.60). Catalysed by 5-carboxymethyl-2-hydroxymuconic-semialdehyde dehydrogenase: hpaE (JVX98_04875).
  5-Carboxymethyl-2-hydroxymuconate <=> 5-Carboxy-2-oxohept-3-enedioate (R04379, EC 5.3.3.10). Catalysed by 5-carboxymethyl-2-hydroxymuconate isomerase: JVX98_04880.
  4-Methylcatechol => 3-Methyl-cis,cis-hexadienedioate. 4-Methylcatechol + Oxygen <=> 3-Methyl-cis,cis-hexadienedioate (R05299, EC 1.13.11.1). Catalysed by catechol 1,2-dioxygenase: catA.
  3-Methyl-cis,cis-hexadienedioate <=> 3-Methylmuconolactone (R09229, EC 5.5.1.1). Catalysed by muconate cycloisomerase: JVX98_05215.
  Toluate => cis-1,2-Dihydroxy-4-methylcyclohexa-3,5-diene-1-carboxylate. Toluate + Oxygen + NADPH + H+ <=> cis-1,2-Dihydroxy-4-methylcyclohexa-3,5-diene-1-carboxylate + NADP+ (R05291, EC 1.14.12.-). Catalysed by benzoate/toluate 1,2-dioxygenase subunit alpha: JVX98_05230; benzoate/toluate 1,2-dioxygenase subunit beta: benB; benzoate/toluate 1,2-dioxygenase reductase component: JVX98_05240.
  cis-1,2-Dihydroxy-4-methylcyclohexa-3,5-diene-1-carboxylate => 4-Methylcatechol. cis-1,2-Dihydroxy-4-methylcyclohexa-3,5-diene-1-carboxylate + NADP+ <=> 4-Methylcatechol + CO2 + NADPH + H+ (R05293, EC 1.3.1.67). Catalysed by dihydroxycyclohexadiene carboxylate dehydrogenase: JVX98_05245.
  3,4-Dihydroxybenzoate => 3-Carboxy-cis,cis-muconate. 3,4-Dihydroxybenzoate + Oxygen <=> 3-Carboxy-cis,cis-muconate (R01631, EC 1.13.11.3). Catalysed by protocatechuate 3,4-dioxygenase, alpha subunit: pcaG (JVX98_06845); protocatechuate 3,4-dioxygenase, beta subunit: pcaH (JVX98_06840).
  3-Carboxy-cis,cis-muconate => 2-Carboxy-2,5-dihydro-5-oxofuran-2-acetate. 2-Carboxy-2,5-dihydro-5-oxofuran-2-acetate <=> 3-Carboxy-cis,cis-muconate (R03307, EC 5.5.1.2). Catalysed by 3-carboxy-cis,cis-muconate cycloisomerase: JVX98_06850.
  2-Carboxy-2,5-dihydro-5-oxofuran-2-acetate => 2-Oxo-2,3-dihydrofuran-5-acetate. 2-Carboxy-2,5-dihydro-5-oxofuran-2-acetate <=> 2-Oxo-2,3-dihydrofuran-5-acetate + CO2 (R03470, EC 4.1.1.44). Catalysed by 4-carboxymuconolactone decarboxylase: pcaC (JVX98_06835).
  4-Hydroxybenzoate => 3,4-Dihydroxybenzoate. 4-Hydroxybenzoate + Oxygen + NADPH + H+ <=> 3,4-Dihydroxybenzoate + NADP+ + H2O (R01298, EC 1.14.13.2). Catalysed by p-hydroxybenzoate 3-monooxygenase: pobA (JVX98_06585).
  Benzoate => (1R,6S)-1,6-Dihydroxycyclohexa-2,4-diene-1-carboxylate. Benzoate + NADPH + H+ + Oxygen <=> (1R,6S)-1,6-Dihydroxycyclohexa-2,4-diene-1-carboxylate + NADP+ (R05622, EC 1.14.12.10). Catalysed by benzoate/toluate 1,2-dioxygenase subunit alpha: JVX98_05230; benzoate/toluate 1,2-dioxygenase subunit beta: benB; benzoate/toluate 1,2-dioxygenase reductase component: JVX98_05240.
  2,3-Dihydroxytoluene => 2-Hydroxy-6-keto-2,4-heptadienoate. 2,3-Dihydroxytoluene + Oxygen <=> 2-Hydroxy-6-keto-2,4-heptadienoate (R04089, EC 1.13.11.2). Catalysed by catechol 2,3-dioxygenase: JVX98_17050.
  Phenol => 4-Hydroxybenzoate. 4-Hydroxybenzoate <=> Phenol + CO2 (R01238, EC 4.1.1.61). Catalysed by flavin prenyltransferase: JVX98_00335, JVX98_28930.
  4-Hydroxyphenylacetate => 3,4-Dihydroxyphenylacetate. 4-Hydroxyphenylacetate + Oxygen + NADH + H+ <=> 3,4-Dihydroxyphenylacetate + NAD+ + H2O (R02698, EC 1.14.14.9). Catalysed by 4-hydroxyphenylacetate 3-monooxygenase: JVX98_04955.
  3-Vinylcatechol => 2-Hydroxy-6-oxoocta-2,4,7-trienoate. 3-Vinylcatechol + Oxygen <=> 2-Hydroxy-6-oxoocta-2,4,7-trienoate (R05404, EC 1.13.11.2). Catalysed by catechol 2,3-dioxygenase: JVX98_17050.
  Phenylpropanoate => cis-3-(Carboxy-ethyl)-3,5-cyclo-hexadiene-1,2-diol. Phenylpropanoate + Oxygen + NADH + H+ <=> cis-3-(Carboxy-ethyl)-3,5-cyclo-hexadiene-1,2-diol + NAD+ (R06782, EC 1.14.12.19). Catalysed by 3-phenylpropionate/trans-cinnamate dioxygenase ferredoxin reductase component: JVX98_05200, JVX98_07530, JVX98_18365, JVX98_29155; 3-phenylpropionate/trans-cinnamate dioxygenase ferredoxin component: JVX98_05190, JVX98_07525.
  1-Hydroxymethylnaphthalene => 1-Naphthaldehyde. 1-Hydroxymethylnaphthalene + NAD+ <=> 1-Naphthaldehyde + NADH + H+ (R06917, EC 1.1.1.1). Catalysed by alcohol dehydrogenase: JVX98_17225; S-(hydroxymethyl)glutathione dehydrogenase / alcohol dehydrogenase: JVX98_14895; alcohol dehydrogenase, propanol-preferring: JVX98_17225, adhP (JVX98_18500), JVX98_31060.
  (2-Naphthyl)methanol => 2-Naphthaldehyde. (2-Naphthyl)methanol + NAD+ <=> 2-Naphthaldehyde + NADH + H+ (R06927, EC 1.1.1.1). Catalysed by alcohol dehydrogenase: JVX98_17225; S-(hydroxymethyl)glutathione dehydrogenase / alcohol dehydrogenase: JVX98_14895; alcohol dehydrogenase, propanol-preferring: JVX98_17225, adhP, JVX98_31060.
  2-Fluorobenzoate => 6-Fluorocyclohexadiene-cis,cis-1,2-diol-1-carboxylate. 2-Fluorobenzoate + NADH + H+ + Oxygen <=> 6-Fluorocyclohexadiene-cis,cis-1,2-diol-1-carboxylate + NAD+ (R08101, EC 1.14.12.10). Catalysed by benzoate/toluate 1,2-dioxygenase subunit alpha: JVX98_05230; benzoate/toluate 1,2-dioxygenase subunit beta: benB; benzoate/toluate 1,2-dioxygenase reductase component: JVX98_05240.
  3-Fluorobenzoate => 5-Fluorocyclohexadiene-cis,cis-1,2-diol-1-carboxylate. 3-Fluorobenzoate + NADH + H+ + Oxygen <=> 5-Fluorocyclohexadiene-cis,cis-1,2-diol-1-carboxylate + NAD+ (R08109, EC 1.14.12.10). Catalysed by benzoate/toluate 1,2-dioxygenase subunit alpha: JVX98_05230; benzoate/toluate 1,2-dioxygenase subunit beta: benB; benzoate/toluate 1,2-dioxygenase reductase component: JVX98_05240.
  5-Fluorocyclohexadiene-cis,cis-1,2-diol-1-carboxylate => 4-Fluorocatechol. 5-Fluorocyclohexadiene-cis,cis-1,2-diol-1-carboxylate + NAD+ <=> 4-Fluorocatechol + NADH + CO2 + H+ (R08112, EC 1.3.1.25). Catalysed by dihydroxycyclohexadiene carboxylate dehydrogenase: JVX98_05245.
  4-Fluorobenzoate => 4-Fluorocyclohexadiene-cis,cis-1,2-diol-1-carboxylate. 4-Fluorobenzoate + NADH + H+ + Oxygen <=> 4-Fluorocyclohexadiene-cis,cis-1,2-diol-1-carboxylate + NAD+ (R08110, EC 1.14.12.10). Catalysed by benzoate/toluate 1,2-dioxygenase subunit alpha: JVX98_05230; benzoate/toluate 1,2-dioxygenase subunit beta: benB; benzoate/toluate 1,2-dioxygenase reductase component: JVX98_05240.
  4-Fluorocyclohexadiene-cis,cis-1,2-diol-1-carboxylate => 4-Fluorocatechol. 4-Fluorocyclohexadiene-cis,cis-1,2-diol-1-carboxylate + NAD+ <=> 4-Fluorocatechol + NADH + CO2 + H+ (R08113, EC 1.3.1.25). Catalysed by dihydroxycyclohexadiene carboxylate dehydrogenase: JVX98_05245.

Modules complete in this genome
  Benzoate degradation, benzoate => catechol / methylbenzoate => methylcatechol (M00551)
  Catechol ortho-cleavage, catechol => 3-oxoadipate (M00568)
